Cardiolipin Biosynthesis CL(18:2(9Z,12Z)/20:5(5Z,8Z,11Z,14Z,17Z)/18:0/16:0) (PW302083)

Organism: Mus musculus
Category: Metabolic
Propagated by homology from PW220035

Description
Cardiolipin (CL) is an important component of the inner mitochondrial membrane where it constitutes about 20% of the total lipid composition. It is essential for the optimal function of numerous enzymes that are involved in mitochondrial energy metabolism (Wikipedia). Cardiolipin biosynthesis occurs mainly in the mitochondria, but there also exists an alternative synthesis route for CDP-diacylglycerol that takes place in the endoplasmic reticulum. This second route may supplement this pathway. All membrane-localized enzymes are coloured dark green in the image. First, dihydroxyacetone phosphate (or glycerone phosphate) from glycolysis is used by the cytosolic enzyme glycerol-3-phosphate dehydrogenase [NAD(+)] to synthesize sn-glycerol 3-phosphate. Second, the mitochondrial outer membrane enzyme glycerol-3-phosphate acyltransferase esterifies an acyl-group to the sn-1 position of sn-glycerol 3-phosphate to form 1-acyl-sn-glycerol 3-phosphate (lysophosphatidic acid or LPA). Third, the enzyme 1-acyl-sn-glycerol-3-phosphate acyltransferase converts LPA into phosphatidic acid (PA or 1,2-diacyl-sn-glycerol 3-phosphate) by esterifying an acyl-group to the sn-2 position of the glycerol backbone. PA is then transferred to the inner mitochondrial membrane to continue cardiolipin synthesis. Fourth, magnesium-dependent phosphatidate cytidylyltransferase catalyzes the conversion of PA into CDP-diacylglycerol. Fifth, CDP-diacylglycerol--glycerol-3-phosphate 3-phosphatidyltransferase synthesizes phosphatidylglycerophosphate (PGP). Sixth, phosphatidylglycerophosphatase and protein-tyrosine phosphatase dephosphorylates PGP to form phosphatidylglycerol (PG). Last, cardiolipin synthase catalyzes the synthesis of cardiolipin by transferring a phosphatidyl group from a second CDP-diacylglycerol to PG. It requires a divalent metal cation cofactor.

Proteins
Glycerol-3-phosphate dehydrogenase [NAD(+)], cytoplasmic (Gpd1, P13707); Glycerol-3-phosphate dehydrogenase [NAD(+)], cytoplasmic (Gpd1, Q5DTS5); 1-Acyl-sn-glycerol-3-phosphate acyltransferase epsilon (Agpat5, Q9D1E8); 1-acyl-sn-glycerol-3-phosphate acyltransferase epsilon (Agpat5, Q8CGN6); Phosphatidate cytidylyltransferase 2 (Cds2, Q99L43); Phosphatidate cytidylyltransferase 2 (Cds2, Q6NSU1); CDP-diacylglycerol--glycerol-3-phosphate 3-phosphatidyltransferase, mitochondrial (Pgs1, Q8BHF7); CDP-diacylglycerol--glycerol-3-phosphate 3-phosphatidyltransferase, mitochondrial (Pgs1, Q8R4R7); Phosphatidylglycerophosphatase and protein-tyrosine phosphatase 1 (Ptpmt1, Q66GT5); Phosphatidylglycerophosphatase and protein-tyrosine phosphatase 1 (Ptpmt1, Q9D622); Glycerol-3-phosphate acyltransferase; Cardiolipin synthase

Genes in the diagram
Gpam, Crls1

Metabolites
CDP-DG(18:0/16:0); CDP-DG(18:2(9Z,12Z)/20:5(5Z,8Z,11Z,14Z,17Z)); Coenzyme A; Cytidine monophosphate; Cytidine triphosphate; Dihydroxyacetone phosphate; Eicosapentaenoyl-CoA; Glycerol 3-phosphate; Hydrogen Ion; Linoleoyl-CoA; LysoPA(18:2(9Z,12Z)/0:0); NAD; NADH; PA(18:2(9Z,12Z)/20:5(5Z,8Z,11Z,14Z,17Z)); PG(16:0/16:0); PGP(18:2(9Z,12Z)/20:5(5Z,8Z,11Z,14Z,17Z)); Phosphate; Pyrophosphate; Water

Reactions among these elements
1. Dihydroxyacetone phosphate + NADH => Glycerol 3-phosphate + NAD; catalyst: Glycerol-3-phosphate dehydrogenase [NAD(+)], cytoplasmic (Gpd1)
2. CDP-DG(18:2(9Z,12Z)/20:5(5Z,8Z,11Z,14Z,17Z)) + Glycerol 3-phosphate => PGP(18:2(9Z,12Z)/20:5(5Z,8Z,11Z,14Z,17Z)) + Cytidine monophosphate; catalyst: CDP-diacylglycerol--glycerol-3-phosphate 3-phosphatidyltransferase, mitochondrial
3. Linoleoyl-CoA + Glycerol 3-phosphate => Coenzyme A + LysoPA(18:2(9Z,12Z)/0:0); catalyst: Glycerol-3-phosphate acyltransferase (Gpam), glycerol-3-phosphate acyltransferase
4. LysoPA(18:2(9Z,12Z)/0:0) + Eicosapentaenoyl-CoA => Coenzyme A + PA(18:2(9Z,12Z)/20:5(5Z,8Z,11Z,14Z,17Z)); catalyst: 1-Acyl-sn-glycerol-3-phosphate acyltransferase epsilon